Metabolic pathways - Bacillus thuringiensis HD-771 (part 6 of 8)
KEGG pathway bti01100
Organism: Bacillus thuringiensis HD-771 (Prokaryotes > Bacteria > Bacilli > Bacillus)
Genes are placed on KEGG's reference pathway by orthology. The organism may not use every step.

## Further reactions
L-erythro-4-Hydroxyglutamate <=> L-1-Pyrroline-3-hydroxy-5-carboxylate. L-1-Pyrroline-3-hydroxy-5-carboxylate + NAD+ + 2 H2O <=> L-erythro-4-Hydroxyglutamate + NADH + H+ (R04444, EC 1.2.1.88). Catalysed by 1-pyrroline-5-carboxylate dehydrogenase: BTG_19395.
L-erythro-4-Hydroxyglutamate <=> L-1-Pyrroline-3-hydroxy-5-carboxylate. L-1-Pyrroline-3-hydroxy-5-carboxylate + NADP+ + 2 H2O <=> L-erythro-4-Hydroxyglutamate + NADPH + H+ (R04445, EC 1.2.1.88). Catalysed by 1-pyrroline-5-carboxylate dehydrogenase: BTG_19395.
L-erythro-4-Hydroxyglutamate <=> L-4-Hydroxyglutamate semialdehyde. L-erythro-4-Hydroxyglutamate + NADH + H+ <=> L-4-Hydroxyglutamate semialdehyde + NAD+ + H2O (R05051, EC 1.2.1.88). Catalysed by 1-pyrroline-5-carboxylate dehydrogenase: BTG_19395.
(4R)-4-Hydroxy-2-oxoglutarate <=> L-erythro-4-Hydroxyglutamate. D-Aspartate + (4R)-4-Hydroxy-2-oxoglutarate <=> Oxaloacetate + L-erythro-4-Hydroxyglutamate (R05053, EC 2.6.1.21). Catalysed by D-alanine transaminase: BTG_08835, BTG_22235.
Glyoxylate <=> Glycolate. Glycolate + Acceptor <=> Glyoxylate + Reduced acceptor (R00476, EC 1.1.99.14). Catalysed by glycolate dehydrogenase FAD-linked subunit: BTG_14255; glycolate dehydrogenase iron-sulfur subunit: BTG_14260.
Pyridoxine <=> Pyridoxine phosphate. ATP + Pyridoxine <=> ADP + Pyridoxine phosphate (R01909, EC 2.7.1.35). Catalysed by pyridoxine kinase: BTG_21320.
Glycine <=> L-2-Amino-3-oxobutanoic acid. Acetyl-CoA + Glycine <=> CoA + L-2-Amino-3-oxobutanoic acid (R00371, EC 2.3.1.29). Catalysed by glycine C-acetyltransferase: BTG_18055.
Ammonia <=> Hydroxylamine. Ammonia + NAD+ + H2O <=> Hydroxylamine + NADH + H+ (R00143, EC 1.7.99.1). Catalysed by hydroxylamine reductase: BTG_02380.
Ammonia <=> Carbamoyl phosphate. ATP + Ammonia + HCO3- <=> ADP + Carbamoyl phosphate + H2O (R00150, EC 2.7.2.2). Catalysed by carbamate kinase: BTG_19050.
L-Aspartate <=> D-Aspartate (R00491, EC 5.1.1.13). Catalysed by aspartate racemase: BTG_06565.
Acetate <=> Acetyl adenylate. ATP + Acetate <=> Diphosphate + Acetyl adenylate (R00316, EC 6.2.1.1). Catalysed by acetyl-CoA synthetase: BTG_06990, BTG_25550, BTG_25635.
Acetyl adenylate <=> Acetyl-CoA. Acetyl adenylate + CoA <=> AMP + Acetyl-CoA (R00236, EC 6.2.1.1). Catalysed by acetyl-CoA synthetase: BTG_06990, BTG_25550, BTG_25635.
Acetaldehyde <=> Acetate. Acetaldehyde + NAD+ + H2O <=> Acetate + NADH + H+ (R00710, EC 1.2.1.3). Catalysed by aldehyde dehydrogenase (NAD+): BTG_01610, BTG_05180, BTG_14315.
Acetaldehyde <=> Phosphonoacetaldehyde. Phosphonoacetaldehyde + H2O <=> Acetaldehyde + Orthophosphate (R00747, EC 3.11.1.1). Catalysed by phosphonoacetaldehyde hydrolase: BTG_14115.
Pyruvate <=> (R)-Lactate. (R)-Lactate + 2 Ferricytochrome c <=> Pyruvate + 2 Ferrocytochrome c + 2 H+ (R00197, EC 1.1.2.4). Catalysed by D-lactate dehydrogenase (cytochrome): BTG_02085.
Pyruvate <=> Acetyl-CoA. Acetyl-CoA + Formate <=> CoA + Pyruvate (R00212, EC 2.3.1.54). Catalysed by formate C-acetyltransferase: BTG_18625.
Pyruvate <=> (S)-Lactate. (S)-Lactate + NAD+ <=> Pyruvate + NADH + H+ (R00703, EC 1.1.1.27). Catalysed by L-lactate dehydrogenase: ldh (BTG_10325), ldh (BTG_23600), ldh (BTG_24430).
Pyruvate <=> L-Cysteine. L-Cysteine + H2O <=> Hydrogen sulfide + Pyruvate + Ammonia (R00782, EC 4.4.1.1, 4.4.1.13). Catalysed by cysteine-S-conjugate beta-lyase: BTG_27850; cysteine-S-conjugate beta-lyase: BTG_24350; cystathionine gamma-lyase / homocysteine desulfhydrase: BTG_27215.
L-Cystine <=> Thiocysteine. L-Cystine + H2O <=> Pyruvate + Ammonia + Thiocysteine (R02408, EC 4.4.1.1, 4.4.1.13). Catalysed by cysteine-S-conjugate beta-lyase: BTG_27850; cysteine-S-conjugate beta-lyase: BTG_24350; cystathionine gamma-lyase / homocysteine desulfhydrase: BTG_27215.
L-Cysteate <=> 3-Sulfopyruvate. L-Cysteate + 2-Oxoglutarate <=> 3-Sulfopyruvate + L-Glutamate (R02433, EC 2.6.1.1). Catalysed by aspartate aminotransferase: BTG_13015.
Pyruvate <=> D-Alanine. D-Alanine + 2-Oxoglutarate <=> Pyruvate + D-Glutamate (R01148, EC 2.6.1.21). Catalysed by D-alanine transaminase: BTG_08835, BTG_22235.
D-Alanine <=> D-Alanyl-D-alanine. ATP + 2 D-Alanine <=> ADP + Orthophosphate + D-Alanyl-D-alanine (R01150, EC 6.3.2.4). Catalysed by D-alanine-D-alanine ligase: ddl (BTG_06680), ddl (BTG_19765).
D-Alanine <=> O-D-Alanyl-poly(ribitol phosphate). ATP + D-Alanine + Poly(ribitol phosphate) <=> AMP + Diphosphate + O-D-Alanyl-poly(ribitol phosphate) (R02718, EC 6.1.1.13). Catalysed by D-alanine--poly(phosphoribitol) ligase subunit 1: BTG_13885; D-alanine--poly(phosphoribitol) ligase subunit 2: BTG_11180, BTG_13895.
Pyruvate <=> D-Alanine. D-Amino acid + Pyruvate <=> 2-Oxo acid + D-Alanine (R01344, EC 2.6.1.21). Catalysed by D-alanine transaminase: BTG_08835, BTG_22235.
Pyruvate <=> Mercaptopyruvate. Mercaptopyruvate + Thioredoxin <=> Hydrogen sulfide + Pyruvate + Thioredoxin disulfide (R03105, EC 2.8.1.2). Catalysed by thiosulfate/3-mercaptopyruvate sulfurtransferase: BTG_12860.
L-Cysteine <=> D-Cysteine (R00903, EC 5.1.1.10). Catalysed by amino-acid racemase: BTG_09005, BTG_25100.
D-Cysteine <=> Pyruvate. D-Cysteine + H2O <=> Hydrogen sulfide + Ammonia + Pyruvate (R01874, EC 4.4.1.15). Catalysed by D-cysteine desulfhydrase: BTG_03295.
3-Sulfinylpyruvate <=> 3-Sulfino-L-alanine. 3-Sulfino-L-alanine + 2-Oxoglutarate <=> 3-Sulfinylpyruvate + L-Glutamate (R02619, EC 2.6.1.1). Catalysed by aspartate aminotransferase: BTG_13015.
L-Cysteine + [Enzyme]-cysteine <=> [Enzyme]-S-sulfanylcysteine. [Enzyme]-cysteine + L-Cysteine <=> [Enzyme]-S-sulfanylcysteine + L-Alanine (R07460, EC 2.8.1.7). Catalysed by cysteine desulfurase: BTG_25620, BTG_26920, BTG_27085.
Taurine <=> Sulfoacetaldehyde. Taurine + Pyruvate <=> Sulfoacetaldehyde + L-Alanine (R05652, EC 2.6.1.77). Catalysed by taurine-pyruvate aminotransferase: BTG_12680.
Mercaptopyruvate <=> L-Cysteine. L-Cysteine + 2-Oxoglutarate <=> Mercaptopyruvate + Glutamate (R00896, EC 2.6.1.1). Catalysed by aspartate aminotransferase: BTG_13015.
Phosphoenolpyruvate <=> Pyruvate. Nucleoside triphosphate + Pyruvate <=> NDP + Phosphoenolpyruvate (R02320, EC 2.7.1.40). Catalysed by pyruvate kinase: BTG_02855, BTG_25870.
Oxaloacetate <=> L-Aspartate. L-Aspartate + H2O + Oxygen <=> Oxaloacetate + Ammonia + Hydrogen peroxide (R00357, EC 1.4.3.16, 1.4.3.2). Catalysed by L-aspartate oxidase: BTG_26925; L-amino-acid oxidase: BTG_09870, BTG_10320.
2-Oxoglutarate <=> Succinyl-CoA. 2-Oxoglutarate + CoA + NAD+ <=> Succinyl-CoA + CO2 + NADH + H+ (R08549, EC 1.2.1.105). Catalysed by 2-oxoglutarate dehydrogenase E1 component: sucA; dihydrolipoyl dehydrogenase: acoL, BTG_28585, BTG_29580; 2-oxoglutarate dehydrogenase E2 component (dihydrolipoamide succinyltransferase): BTG_14480.
D-Glutamate <=> D-Glutamine. D-Glutamine + H2O <=> D-Glutamate + Ammonia (R01579, EC 3.5.1.2). Catalysed by glutaminase: BTG_03640, BTG_18670; phosphoribosylformylglycinamidine synthase subunit PurQ / glutaminase: BTG_19470.
L-Glutamine <=> D-Glutamine (R00579, EC 5.1.1.10). Catalysed by amino-acid racemase: BTG_09005, BTG_25100.
5'-Methylthioadenosine <=> 5'-S-Methyl-5'-thioinosine. 5'-Methylthioadenosine + H2O <=> 5'-S-Methyl-5'-thioinosine + Ammonia (R09660, EC 3.5.4.31). Catalysed by 5-methylthioadenosine/S-adenosylhomocysteine deaminase: BTG_11455.
2-Hydroxy-6-oxoocta-2,4,7-trienoate <=> 3-Vinylcatechol. 3-Vinylcatechol + Oxygen <=> 2-Hydroxy-6-oxoocta-2,4,7-trienoate (R05404, EC 1.13.11.2). Catalysed by catechol 2,3-dioxygenase: BTG_01780, BTG_27285.
2-Methylpropanoyl-CoA <=> 2-Methylprop-2-enoyl-CoA. 2-Methylpropanoyl-CoA + Acceptor <=> 2-Methylprop-2-enoyl-CoA + Reduced acceptor (R02661, EC 1.3.8.1). Catalysed by butyryl-CoA dehydrogenase: BTG_21675.
(S)-3-Hydroxyisobutyrate <=> (S)-Methylmalonate semialdehyde. (S)-3-Hydroxyisobutyrate + NAD+ <=> (S)-Methylmalonate semialdehyde + NADH + H+ (R05066, EC 1.1.1.31). Catalysed by 3-hydroxyisobutyrate dehydrogenase: BTG_08380, BTG_29210.
(S)-Methylmalonate semialdehyde <=> Propanoyl-CoA. (S)-Methylmalonate semialdehyde + CoA + NAD+ <=> Propanoyl-CoA + CO2 + NADH + H+ (R00935, EC 1.2.1.27). Catalysed by malonate-semialdehyde dehydrogenase (acetylating) / methylmalonate-semialdehyde dehydrogenase: BTG_08375.
(S)-Methylmalonate semialdehyde <=> Methylmalonate. (S)-Methylmalonate semialdehyde + NAD+ + H2O <=> Methylmalonate + NADH + H+ (R03869, EC 1.2.1.3). Catalysed by aldehyde dehydrogenase (NAD+): BTG_01610, BTG_05180, BTG_14315.
(S)-Methylmalonate semialdehyde <=> L-3-Aminoisobutanoate. L-3-Aminoisobutanoate + 2-Oxoglutarate <=> (S)-Methylmalonate semialdehyde + L-Glutamate (R04188, EC 2.6.1.22). Catalysed by 4-aminobutyrate aminotransferase / (S)-3-amino-2-methylpropionate transaminase / 5-aminovalerate transaminase: BTG_19320.
2-Methylpropanoyl-CoA <=> [Dihydrolipoyllysine-residue (2-methylpropanoyl)transferase] S-(2-methylpropanoyl)dihydrolipoyllysine. 2-Methylpropanoyl-CoA + Enzyme N6-(dihydrolipoyl)lysine <=> CoA + [Dihydrolipoyllysine-residue (2-methylpropanoyl)transferase] S-(2-methylpropanoyl)dihydrolipoyllysine (R02662, EC 2.3.1.168). Catalysed by 2-oxoisovalerate dehydrogenase E2 component (dihydrolipoyl transacylase): BTG_28600.
Phenylpyruvate <=> 2-Hydroxyphenylacetate. Phenylpyruvate + Oxygen <=> 2-Hydroxyphenylacetate + CO2 (R01372, EC 1.13.11.27). Catalysed by 4-hydroxyphenylpyruvate dioxygenase: BTG_19790.
D-Phenylalanine <=> Phenylpyruvate. D-Phenylalanine + 2-Oxoglutarate <=> Phenylpyruvate + D-Glutamate (R01582, EC 2.6.1.21). Catalysed by D-alanine transaminase: BTG_08835, BTG_22235.
L-Phenylalanine <=> Phenylpyruvate. L-Phenylalanine + H2O + Oxygen <=> Phenylpyruvate + Ammonia + Hydrogen peroxide (R00689, EC 1.4.3.2). Catalysed by L-amino-acid oxidase: BTG_09870, BTG_10320.
2-Phenylacetamide <=> Phenylacetic acid. 2-Phenylacetamide + H2O <=> Phenylacetic acid + Ammonia (R02540, EC 3.5.1.4). Catalysed by amidase: BTG_06750, BTG_09650, BTG_10335.
L-Phenylalanine <=> L-Tyrosine. Tetrahydrobiopterin + L-Phenylalanine + Oxygen <=> Dihydrobiopterin + L-Tyrosine + H2O (R01795, EC 1.14.16.1). Catalysed by phenylalanine-4-hydroxylase: BTG_27295.
Itaconate <=> Itaconyl-CoA. ATP + Itaconate + CoA <=> ADP + Orthophosphate + Itaconyl-CoA (R02404, EC 6.2.1.5). Catalysed by succinyl-CoA synthetase alpha subunit: BTG_00075; succinyl-CoA synthetase beta subunit: sucC.
Glycerone phosphate <=> Methylglyoxal. Glycerone phosphate <=> Methylglyoxal + Orthophosphate (R01016, EC 4.2.3.3). Catalysed by methylglyoxal synthase: mgsA (BTG_13075).
GTP <=> Guanosine 3'-diphosphate 5'-triphosphate. ATP + GTP <=> AMP + Guanosine 3'-diphosphate 5'-triphosphate (R00429, EC 2.7.6.5). Catalysed by GTP diphosphokinase / guanosine-3',5'-bis(diphosphate) 3'-diphosphatase: BTG_27035; GTP pyrophosphokinase: BTG_14750, BTG_27355.
Guanosine 3'-diphosphate 5'-triphosphate <=> Guanosine 3',5'-bis(diphosphate). Guanosine 3'-diphosphate 5'-triphosphate + H2O <=> Guanosine 3',5'-bis(diphosphate) + Orthophosphate (R03409, EC 3.6.1.11, 3.6.1.40). Catalysed by exopolyphosphatase / guanosine-5'-triphosphate,3'-diphosphate pyrophosphatase: BTG_29450.
Guanosine 3',5'-bis(diphosphate) <=> GDP. Guanosine 3',5'-bis(diphosphate) + H2O <=> GDP + Diphosphate (R00336, EC 3.1.7.2). Catalysed by GTP diphosphokinase / guanosine-3',5'-bis(diphosphate) 3'-diphosphatase: BTG_27035.
GDP <=> GTP. GTP + Pyruvate <=> GDP + Phosphoenolpyruvate (R00430, EC 2.7.1.40). Catalysed by pyruvate kinase: BTG_02855, BTG_25870.
Guanosine <=> Guanine. Guanosine + H2O <=> Guanine + D-Ribose (R01677, EC 3.2.2.1). Catalysed by purine nucleosidase: BTG_01625, BTG_04035, BTG_04905, BTG_23065.
Guanine <=> GMP. GMP + Diphosphate <=> Guanine + 5-Phospho-alpha-D-ribose 1-diphosphate (R01229, EC 2.4.2.22, 2.4.2.8). Catalysed by hypoxanthine phosphoribosyltransferase: BTG_20585, BTG_24720; xanthine phosphoribosyltransferase: BTG_12900.
Xanthosine <=> Xanthine. Xanthosine + H2O <=> Xanthine + D-Ribose (R02143, EC 3.2.2.1). Catalysed by purine nucleosidase: BTG_01625, BTG_04035, BTG_04905, BTG_23065.
Xanthine <=> Xanthosine 5'-phosphate. Xanthosine 5'-phosphate + Diphosphate <=> Xanthine + 5-Phospho-alpha-D-ribose 1-diphosphate (R02142, EC 2.4.2.22, 2.4.2.8). Catalysed by hypoxanthine phosphoribosyltransferase: BTG_20585, BTG_24720; xanthine phosphoribosyltransferase: BTG_12900.
Xanthosine 5'-phosphate <=> Xanthosine. Xanthosine 5'-phosphate + H2O <=> Xanthosine + Orthophosphate (R02719, EC 3.1.3.5). Catalysed by 5'-nucleotidase: BTG_23960; 5'-nucleotidase / UDP-sugar diphosphatase: BTG_03605.
Xanthosine <=> Xanthine. Xanthosine + Orthophosphate <=> Xanthine + alpha-D-Ribose 1-phosphate (R02297, EC 2.4.2.1). Catalysed by purine-nucleoside phosphorylase: BTG_28975; purine-nucleoside phosphorylase: deoD.
dGTP <=> dGMP. dGTP + H2O <=> dGMP + Diphosphate (R01855, EC 3.6.1.-). Catalysed by XTP/dITP diphosphohydrolase: BTG_26415.
Deoxyguanosine <=> dGMP. ATP + Deoxyguanosine <=> ADP + dGMP (R01967, EC 2.7.1.113). Catalysed by deoxyguanosine kinase: BTG_20805.
Deoxyguanosine <=> dGMP. dGMP + H2O <=> Deoxyguanosine + Orthophosphate (R01968, EC 3.1.3.5). Catalysed by 5'-nucleotidase: BTG_23960; 5'-nucleotidase / UDP-sugar diphosphatase: BTG_03605.
Deoxyguanosine <=> Guanine. Deoxyguanosine + Orthophosphate <=> Guanine + 2-Deoxy-D-ribose 1-phosphate (R01969, EC 2.4.2.1). Catalysed by purine-nucleoside phosphorylase: BTG_28975; purine-nucleoside phosphorylase: deoD.
GTP <=> dGTP. GTP + Formate <=> dGTP + CO2 + H2O (R11633, EC 1.1.98.6). Catalysed by ribonucleoside-triphosphate reductase (formate): BTG_01335.
Dihydrofolate <=> Folate. Dihydrofolate + NAD+ <=> Folate + NADH + H+ (R02235, EC 1.5.1.3). Catalysed by dihydrofolate reductase: BTG_08925.
Folate <=> Tetrahydrofolate. Tetrahydrofolate + 2 NAD+ <=> Folate + 2 NADH + 2 H+ (R00937, EC 1.5.1.3). Catalysed by dihydrofolate reductase: BTG_08925.
Folinic acid <=> 5,10-Methenyltetrahydrofolate. ATP + Folinic acid + H+ <=> ADP + Orthophosphate + 5,10-Methenyltetrahydrofolate (R02301, EC 6.3.3.2). Catalysed by 5-formyltetrahydrofolate cyclo-ligase: BTG_27805.
Tetrahydrofolate <=> 10-Formyltetrahydrofolate. L-Methionyl-tRNA + 10-Formyltetrahydrofolate <=> Tetrahydrofolate + N-Formylmethionyl-tRNA (R03940, EC 2.1.2.9). Catalysed by methionyl-tRNA formyltransferase: fmt (BTG_30450).
Tetrahydrofolate <=> 5,10-Methenyltetrahydrofolate. 5'-Phosphoribosylglycinamide + 5,10-Methenyltetrahydrofolate + H2O <=> 5'-Phosphoribosyl-N-formylglycinamide + Tetrahydrofolate (R04326, EC 2.1.2.2). Catalysed by phosphoribosylglycinamide formyltransferase 1: purN.
Folate <=> Tetrahydrofolate. Tetrahydrofolate + 2 NADP+ <=> Folate + 2 NADPH + 2 H+ (R00940, EC 1.5.1.3). Catalysed by dihydrofolate reductase: BTG_08925.
Dihydrofolate <=> Folate. Dihydrofolate + NADP+ <=> Folate + NADPH + H+ (R02236, EC 1.5.1.3). Catalysed by dihydrofolate reductase: BTG_08925.
L-Methionine <=> 4-Methylthio-2-oxobutanoic acid. L-Methionine + H2O + Oxygen <=> 4-Methylthio-2-oxobutanoic acid + Ammonia + Hydrogen peroxide (R00648, EC 1.4.3.2). Catalysed by L-amino-acid oxidase: BTG_09870, BTG_10320.
L-Methionine <=> Methanethiol. O-Acetyl-L-homoserine + Methanethiol <=> L-Methionine + Acetate (R00651, EC 2.5.1.49). Catalysed by O-acetylhomoserine (thiol)-lyase: BTG_21355.
Thiosulfate <=> Sulfite. Thiosulfate + Cyanide ion <=> Sulfite + Thiocyanate (R01931, EC 2.8.1.1). Catalysed by thiosulfate/3-mercaptopyruvate sulfurtransferase: BTG_12860.
Adenosine <=> Adenine. Adenosine + H2O <=> Adenine + D-Ribose (R01245, EC 3.2.2.1). Catalysed by purine nucleosidase: BTG_01625, BTG_04035, BTG_04905, BTG_23065.
Adenosine <=> Adenine. Adenosine + Orthophosphate <=> Adenine + alpha-D-Ribose 1-phosphate (R01561, EC 2.4.2.1). Catalysed by purine-nucleoside phosphorylase: BTG_28975; purine-nucleoside phosphorylase: deoD; purine-nucleoside/S-methyl-5'-thioadenosine phosphorylase / adenosine deaminase: BTG_30265.
AMP <=> Adenine. AMP + Diphosphate <=> Adenine + 5-Phospho-alpha-D-ribose 1-diphosphate (R00190, EC 2.4.2.7). Catalysed by adenine phosphoribosyltransferase: BTG_27030.
dATP <=> dADP. dATP + Pyruvate <=> dADP + Phosphoenolpyruvate (R01138, EC 2.7.1.40). Catalysed by pyruvate kinase: BTG_02855, BTG_25870.
dADP <=> dAMP. ATP + dAMP <=> ADP + dADP (R01547, EC 2.7.4.3). Catalysed by adenylate kinase: adk.
dAMP <=> Deoxyadenosine. dAMP + H2O <=> Deoxyadenosine + Orthophosphate (R02088, EC 3.1.3.5). Catalysed by 5'-nucleotidase: BTG_23960; 5'-nucleotidase / UDP-sugar diphosphatase: BTG_03605.
Deoxyadenosine <=> Adenine. Deoxyadenosine + Orthophosphate <=> Adenine + 2-Deoxy-D-ribose 1-phosphate (R02557, EC 2.4.2.1). Catalysed by purine-nucleoside phosphorylase: BTG_28975; purine-nucleoside phosphorylase: deoD.
dAMP <=> Deoxyadenosine. ATP + Deoxyadenosine <=> ADP + dAMP (R02089, EC 2.7.1.76). Catalysed by deoxyadenosine/deoxycytidine kinase: BTG_20810.
ATP <=> dATP. ATP + Formate <=> dATP + CO2 + H2O (R11634, EC 1.1.98.6). Catalysed by ribonucleoside-triphosphate reductase (formate): BTG_01335.
Methanesulfonic acid <=> Sulfite. Methanesulfonic acid + Reduced FMN + Oxygen <=> FMN + Sulfite + H2O + Formaldehyde (R10206, EC 1.14.14.34, 1.14.14.5). Catalysed by alkanesulfonate monooxygenase: BTG_04790.
L-Methionine <=> Methanethiol. L-Methionine + H2O <=> Methanethiol + Ammonia + 2-Oxobutanoate (R00654, EC 4.4.1.11). Catalysed by methionine-gamma-lyase: BTG_25590.
L-Methionine <=> L-Methionine S-oxide. L-Methionine + Thioredoxin disulfide + H2O <=> L-Methionine S-oxide + Thioredoxin (R02025, EC 1.8.4.14). Catalysed by L-methionine (R)-S-oxide reductase: BTG_25595.
Cob(I)yrinate a,c diamide <=> Adenosyl cobyrinate a,c diamide. Cob(I)yrinate a,c diamide + ATP <=> Adenosyl cobyrinate a,c diamide + Triphosphate (R05220, EC 2.5.1.17). Catalysed by cob(I)alamin adenosyltransferase: BTG_13350.
1-(5'-Phosphoribosyl)-5-amino-4-imidazolecarboxamide <=> 5-Amino-4-imidazolecarboxyamide. 1-(5'-Phosphoribosyl)-5-amino-4-imidazolecarboxamide + Diphosphate <=> 5-Amino-4-imidazolecarboxyamide + 5-Phospho-alpha-D-ribose 1-diphosphate (R04378, EC 2.4.2.7). Catalysed by adenine phosphoribosyltransferase: BTG_27030.
Inosine <=> Hypoxanthine. Inosine + H2O <=> Hypoxanthine + D-Ribose (R01770, EC 3.2.2.1). Catalysed by purine nucleosidase: BTG_01625, BTG_04035, BTG_04905, BTG_23065.
Hypoxanthine <=> Adenine. Adenine + H2O <=> Hypoxanthine + Ammonia (R01244, EC 3.5.4.2). Catalysed by adenine deaminase: BTG_04290.
Hypoxanthine <=> Deoxyinosine. Deoxyinosine + Orthophosphate <=> Hypoxanthine + 2-Deoxy-D-ribose 1-phosphate (R02748, EC 2.4.2.1). Catalysed by purine-nucleoside phosphorylase: BTG_28975; purine-nucleoside phosphorylase: deoD.
IMP <=> Hypoxanthine. IMP + Diphosphate <=> Hypoxanthine + 5-Phospho-alpha-D-ribose 1-diphosphate (R01132, EC 2.4.2.8). Catalysed by hypoxanthine phosphoribosyltransferase: BTG_20585, BTG_24720.
IMP <=> GMP. IMP + Ammonia + NADP+ <=> GMP + NADPH + H+ (R01134, EC 1.7.1.7). Catalysed by GMP reductase: BTG_21105.
Dimethylallyl diphosphate <=> tRNA containing 6-isopentenyladenosine. Dimethylallyl diphosphate + tRNA adenine <=> Diphosphate + tRNA containing 6-isopentenyladenosine (R01122, EC 2.5.1.75). Catalysed by tRNA dimethylallyltransferase: miaA (BTG_00835).
3-Methyl-2-oxobutanoic acid <=> L-Valine. L-Valine + H2O + NAD+ <=> 3-Methyl-2-oxobutanoic acid + Ammonia + NADH + H+ (R01434, EC 1.4.1.9). Catalysed by leucine dehydrogenase: BTG_28575.
3-Methyl-2-oxobutanoic acid <=> [Dihydrolipoyllysine-residue (2-methylpropanoyl)transferase] S-(2-methylpropanoyl)dihydrolipoyllysine. 3-Methyl-2-oxobutanoic acid + Enzyme N6-(lipoyl)lysine <=> [Dihydrolipoyllysine-residue (2-methylpropanoyl)transferase] S-(2-methylpropanoyl)dihydrolipoyllysine + CO2 (R01701, EC 1.2.4.4). Catalysed by 2-oxoisovalerate dehydrogenase E1 component subunit alpha: BTG_28590; 2-oxoisovalerate dehydrogenase E1 component subunit beta: BTG_28595.
2-Oxobutanoate <=> Propanoyl-CoA. 2-Oxobutanoate + CoA <=> Propanoyl-CoA + Formate (R06987, EC 2.3.1.54). Catalysed by formate C-acetyltransferase: BTG_18625.
2-Oxobutanoate <=> 2-(alpha-Hydroxypropyl)thiamine diphosphate. 2-Oxobutanoate + Thiamin diphosphate <=> 2-(alpha-Hydroxypropyl)thiamine diphosphate + CO2 (R10996, EC 1.2.4.4). Catalysed by 2-oxoisovalerate dehydrogenase E1 component subunit alpha: BTG_28590; 2-oxoisovalerate dehydrogenase E1 component subunit beta: BTG_28595.
2-(alpha-Hydroxypropyl)thiamine diphosphate <=> Enzyme N6-(S-propyldihydrolipoyl)lysine. 2-(alpha-Hydroxypropyl)thiamine diphosphate + Enzyme N6-(lipoyl)lysine <=> Enzyme N6-(S-propyldihydrolipoyl)lysine + Thiamin diphosphate (R10997, EC 1.2.4.4). Catalysed by 2-oxoisovalerate dehydrogenase E1 component subunit alpha: BTG_28590; 2-oxoisovalerate dehydrogenase E1 component subunit beta: BTG_28595.
(S)-3-Methyl-2-oxopentanoic acid <=> L-Isoleucine. L-Isoleucine + NAD+ + H2O <=> (S)-3-Methyl-2-oxopentanoic acid + Ammonia + NADH + H+ (R02196, EC 1.4.1.9). Catalysed by leucine dehydrogenase: BTG_28575.
(S)-3-Methyl-2-oxopentanoic acid <=> [Dihydrolipoyllysine-residue (2-methylpropanoyl)transferase] S-(2-methylbutanoyl)dihydrolipoyllysine. (S)-3-Methyl-2-oxopentanoic acid + Enzyme N6-(lipoyl)lysine <=> [Dihydrolipoyllysine-residue (2-methylpropanoyl)transferase] S-(2-methylbutanoyl)dihydrolipoyllysine + CO2 (R04225, EC 1.2.4.4). Catalysed by 2-oxoisovalerate dehydrogenase E1 component subunit alpha: BTG_28590; 2-oxoisovalerate dehydrogenase E1 component subunit beta: BTG_28595.
(S)-2-Methylbutanoyl-CoA <=> [Dihydrolipoyllysine-residue (2-methylpropanoyl)transferase] S-(2-methylbutanoyl)dihydrolipoyllysine. (S)-2-Methylbutanoyl-CoA + Enzyme N6-(dihydrolipoyl)lysine <=> CoA + [Dihydrolipoyllysine-residue (2-methylpropanoyl)transferase] S-(2-methylbutanoyl)dihydrolipoyllysine (R03174, EC 2.3.1.168). Catalysed by 2-oxoisovalerate dehydrogenase E2 component (dihydrolipoyl transacylase): BTG_28600.
D-Fructose 1-phosphate <=> Glycerone phosphate. D-Fructose 1-phosphate <=> Glycerone phosphate + D-Glyceraldehyde (R02568, EC 4.1.2.13). Catalysed by fructose-bisphosphate aldolase, class II: BTG_21705.
D-Fructose 1-phosphate <=> D-Fructose 1,6-bisphosphate. ATP + D-Fructose 1-phosphate <=> ADP + D-Fructose 1,6-bisphosphate (R13203, EC 2.7.1.56). Catalysed by 1-phosphofructokinase: BTG_00815.
D-Fructose <=> D-Fructose 1-phosphate. Protein N(pi)-phospho-L-histidine + D-Fructose <=> Protein histidine + D-Fructose 1-phosphate (R03232, EC 2.7.1.202). Catalysed by fructose PTS system EIIBC or EIIC component: BTG_00820.
beta-D-Glucose <=> beta-D-Glucose 6-phosphate. ATP + beta-D-Glucose <=> ADP + beta-D-Glucose 6-phosphate (R01600, EC 2.7.1.2). Catalysed by glucokinase: BTG_27815.
alpha-D-Glucose <=> Dextrin. Dextrin + H2O <=> D-Glucose + Dextrin (R01791, EC 3.2.1.10). Catalysed by oligo-1,6-glucosidase: BTG_29345.
alpha-D-Glucose 6-phosphate <=> alpha-D-Glucose. Protein N(pi)-phospho-L-histidine + D-Glucose <=> Protein histidine + alpha-D-Glucose 6-phosphate (R02738, EC 2.7.1.199). Catalysed by sugar PTS system EIIA component: BTG_21795; glucose PTS system EIICBA or EIICB component: BTG_29170.
CTP <=> CMP. CTP + H2O <=> CMP + Diphosphate (R00515, EC 3.6.1.-). Catalysed by nucleoside triphosphate pyrophosphatase: BTG_26535.
CMP <=> Cytidine. CMP + H2O <=> Cytidine + Orthophosphate (R00511, EC 3.1.3.5). Catalysed by 5'-nucleotidase: BTG_23960; 5'-nucleotidase / UDP-sugar diphosphatase: BTG_03605.
Cytidine <=> Uridine. Cytidine + H2O <=> Uridine + Ammonia (R01878, EC 3.5.4.5). Catalysed by cytidine deaminase: BTG_11325, BTG_27630.
Cytidine <=> Cytosine. Cytidine + Orthophosphate <=> Cytosine + alpha-D-Ribose 1-phosphate (R02296, EC 2.4.2.2). Catalysed by pyrimidine-nucleoside phosphorylase: BTG_11330, BTG_28980.
CMP <=> Cytidine. ATP + Cytidine <=> ADP + CMP (R00513, EC 2.7.1.48). Catalysed by uridine kinase: BTG_03455, BTG_04090, BTG_04375, BTG_06975, BTG_27170.
CMP <=> Cytidine. UTP + Cytidine <=> UDP + CMP (R00516). Catalysed by uridine kinase: BTG_03455, BTG_04090, BTG_04375, BTG_06975, BTG_27170.
CMP <=> Cytidine. GTP + Cytidine <=> GDP + CMP (R00517, EC 2.7.1.48). Catalysed by uridine kinase: BTG_03455, BTG_04090, BTG_04375, BTG_06975, BTG_27170.
CMP <=> Cytidine. dATP + Cytidine <=> dADP + CMP (R01548). Catalysed by uridine kinase: BTG_03455, BTG_04090, BTG_04375, BTG_06975, BTG_27170.
CMP <=> Cytidine. dGTP + Cytidine <=> dGDP + CMP (R02091). Catalysed by uridine kinase: BTG_03455, BTG_04090, BTG_04375, BTG_06975, BTG_27170.
CMP <=> Cytidine. dCTP + Cytidine <=> dCDP + CMP (R02371). Catalysed by uridine kinase: BTG_03455, BTG_04090, BTG_04375, BTG_06975, BTG_27170.
CMP <=> Cytidine. dUTP + Cytidine <=> dUDP + CMP (R02372). Catalysed by uridine kinase: BTG_03455, BTG_04090, BTG_04375, BTG_06975, BTG_27170.
CDP <=> CMP. ATP + CMP <=> ADP + CDP (R00512, EC 2.7.4.25). Catalysed by CMP/dCMP kinase: cmk (BTG_13255).
dCTP <=> dUTP. dCTP + H2O <=> dUTP + Ammonia (R02325, EC 3.5.4.13). Catalysed by dCTP deaminase: BTG_27460.
dUDP <=> dUMP. ATP + dUMP <=> ADP + dUDP (R02098, EC 2.7.4.9). Catalysed by dTMP kinase: tmk.
dUMP <=> dCMP. dCMP + H2O <=> dUMP + Ammonia (R01663, EC 3.5.4.12). Catalysed by dCMP deaminase: BTG_27445, BTG_27500.
dUTP <=> UTP. UTP + Formate <=> dUTP + CO2 + H2O (R11635, EC 1.1.98.6). Catalysed by ribonucleoside-triphosphate reductase (formate): BTG_01335.
CTP <=> dCTP. CTP + Formate <=> dCTP + CO2 + H2O (R11636, EC 1.1.98.6). Catalysed by ribonucleoside-triphosphate reductase (formate): BTG_01335.
L-Lysine <=> (3S)-3,6-Diaminohexanoate (R00461, EC 5.4.3.2). Catalysed by lysine 2,3-aminomutase: BTG_08620.
D-Lysine <=> 6-Amino-2-oxohexanoate. D-Lysine + 2-Oxo acid <=> 6-Amino-2-oxohexanoate + D-Amino acid (R02851, EC 2.6.1.21). Catalysed by D-alanine transaminase: BTG_08835, BTG_22235.
L-Serine <=> D-Serine (R00589, EC 5.1.1.10). Catalysed by amino-acid racemase: BTG_09005, BTG_25100.
D-Serine <=> Pyruvate. D-Serine <=> Pyruvate + Ammonia (R00221, EC 4.3.1.18). Catalysed by D-serine dehydratase: BTG_11805.
L-Serine <=> Dehydroalanine. L-Serine <=> Dehydroalanine + H2O (R00590, EC 4.3.1.17). Catalysed by L-serine dehydratase: BTG_07445, BTG_07450, BTG_28715, BTG_28720.
L-Serine <=> 5,10-Methylenetetrahydromethanopterin. L-Serine + 5,6,7,8-Tetrahydromethanopterin <=> 5,10-Methylenetetrahydromethanopterin + Glycine + H2O (R09099, EC 2.1.2.1). Catalysed by glycine hydroxymethyltransferase: glyA.
Chitin <=> N-Acetyl-D-glucosamine. Chitin + H2O <=> N-Acetyl-D-glucosamine + Chitin (R01206, EC 3.2.1.14). Catalysed by chitinase: BTG_00780, BTG_18940.
Chitin <=> Chitobiose. Chitin + H2O <=> Chitobiose + Chitin (R02334, EC 3.2.1.14). Catalysed by chitinase: BTG_00780, BTG_18940.
Uroporphyrinogen I <=> Coproporphyrinogen I. Uroporphyrinogen I <=> Coproporphyrinogen I + 4 CO2 (R04972, EC 4.1.1.37). Catalysed by uroporphyrinogen decarboxylase: hemE.
Heme <=> Heme O. Heme + H2O + trans,trans-Farnesyl diphosphate <=> Heme O + Diphosphate (R07411, EC 2.5.1.141). Catalysed by heme o synthase: BTG_29705.
Heme O <=> Heme A. Heme O + H2O + 2 Acceptor <=> Heme A + 2 Reduced acceptor (R07412, EC 1.17.99.9). Catalysed by heme a synthase: BTG_29700.
L-Proline <=> Hydroxyproline. L-Proline + 2-Oxoglutarate + Oxygen <=> Hydroxyproline + Succinate + CO2 (R01252, EC 1.14.11.2). Catalysed by prolyl 4-hydroxylase: BTG_28220.
Hydroxyproline <=> L-1-Pyrroline-3-hydroxy-5-carboxylate. Hydroxyproline + NAD+ <=> L-1-Pyrroline-3-hydroxy-5-carboxylate + NADH + H+ (R03291, EC 1.5.1.2). Catalysed by pyrroline-5-carboxylate reductase: BTG_03675, BTG_04450, BTG_19975, BTG_28725.
Hydroxyproline <=> L-1-Pyrroline-3-hydroxy-5-carboxylate. Hydroxyproline + NADP+ <=> L-1-Pyrroline-3-hydroxy-5-carboxylate + NADPH + H+ (R03293, EC 1.5.1.2). Catalysed by pyrroline-5-carboxylate reductase: BTG_03675, BTG_04450, BTG_19975, BTG_28725.
L-Proline <=> D-Proline (R01255, EC 5.1.1.4). Catalysed by proline racemase: BTG_05165, BTG_16775.
alpha-D-Ribose 1-phosphate <=> D-Ribose 5-phosphate (R01057, EC 5.4.2.2, 5.4.2.7). Catalysed by phosphoglucomutase: BTG_24275; phosphopentomutase: BTG_28970.
UMP <=> UTP. UTP + H2O <=> UMP + Diphosphate (R00662, EC 3.6.1.-). Catalysed by nucleoside triphosphate pyrophosphatase: BTG_26535.
UMP <=> Uridine. UMP + H2O <=> Uridine + Orthophosphate (R00963, EC 3.1.3.5). Catalysed by 5'-nucleotidase: BTG_23960; 5'-nucleotidase / UDP-sugar diphosphatase: BTG_03605.
